AGORA 1.03 Lactobacillus curvatus CRL 705: Exchange/demand reaction
Organism: Lactobacillus curvatus CRL 705
141 reactions and 118 genes.

1. Demand for ATP, Cytosolic
   ATP + H2O => ADP + H+ + phosphate  (cytosol)
   Genes: g.23895.CDS.157 or g.23895.CDS.1299

2. DNA replication
   => DNA replication  (cytosol)
   Genes: g.23895.CDS.469 and g.23895.CDS.369 and g.23895.CDS.911 and g.23895.CDS.6 and (g.23895.CDS.441 or g.23895.CDS.885) and g.23895.CDS.921 and unknown gene and g.23895.CDS.821 and g.23895.CDS.580 and g.23895.CDS.1613 and g.23895.CDS.853 and g.23895.CDS.480 and g.23895.CDS.33 and g.23895.CDS.657 and g.23895.CDS.326 and g.23895.CDS.285 and g.23895.CDS.613 and (g.23895.CDS.1553 or g.23895.CDS.1260) and g.23895.CDS.675 and g.23895.CDS.382 and unknown gene and g.23895.CDS.262 and g.23895.CDS.96

3. Protein biosynthesis
   => Protein biosynthesis  (cytosol)
   Genes: g.23895.CDS.1789 and g.23895.CDS.1768 and g.23895.CDS.771 and g.23895.CDS.794 and (g.23895.CDS.1586 or g.23895.CDS.400) and g.23895.CDS.271 and g.23895.CDS.354 and g.23895.CDS.0 and g.23895.CDS.827 and g.23895.CDS.226 and g.23895.CDS.1136 and g.23895.CDS.138 and g.23895.CDS.71 and g.23895.CDS.615 and g.23895.CDS.898 and g.23895.CDS.1714 and g.23895.CDS.80 and (g.23895.CDS.752 or g.23895.CDS.544) and g.23895.CDS.1753 and g.23895.CDS.673 and g.23895.CDS.1158 and g.23895.CDS.483 and g.23895.CDS.142 and unknown gene and g.23895.CDS.1032 and g.23895.CDS.663 and g.23895.CDS.817 and g.23895.CDS.359 and g.23895.CDS.35 and g.23895.CDS.1694 and g.23895.CDS.184 and g.23895.CDS.881 and g.23895.CDS.1664 and g.23895.CDS.1416 and g.23895.CDS.1303 and g.23895.CDS.775 and g.23895.CDS.1507 and g.23895.CDS.909 and g.23895.CDS.1607 and g.23895.CDS.419 and g.23895.CDS.864 and g.23895.CDS.391 and g.23895.CDS.699 and g.23895.CDS.317 and g.23895.CDS.1462 and g.23895.CDS.191 and g.23895.CDS.409 and g.23895.CDS.32 and g.23895.CDS.1717 and g.23895.CDS.1503 and (g.23895.CDS.1101 or g.23895.CDS.34) and g.23895.CDS.631 and g.23895.CDS.900 and g.23895.CDS.1692 and g.23895.CDS.637 and g.23895.CDS.367 and g.23895.CDS.288 and g.23895.CDS.363 and g.23895.CDS.494 and g.23895.CDS.880 and g.23895.CDS.1295 and g.23895.CDS.773 and g.23895.CDS.296 and g.23895.CDS.150 and g.23895.CDS.741 and g.23895.CDS.457 and g.23895.CDS.1265 and g.23895.CDS.429 and g.23895.CDS.1288 and g.23895.CDS.224 and g.23895.CDS.1687 and g.23895.CDS.658 and g.23895.CDS.1543 and g.23895.CDS.605 and unknown gene and g.23895.CDS.108 and g.23895.CDS.476

4. RNA transcription
   => RNA transcription  (cytosol)
   Genes: g.23895.CDS.492 and g.23895.CDS.175 and g.23895.CDS.643 and g.23895.CDS.390 and g.23895.CDS.954 and g.23895.CDS.1426 and (g.23895.CDS.737 or g.23895.CDS.845 or g.23895.CDS.969) and g.23895.CDS.92 and g.23895.CDS.999 and g.23895.CDS.1489 and g.23895.CDS.695 and g.23895.CDS.904 and g.23895.CDS.479

Boundary reactions, cytosol, leaves the system: 5-Methylthio-D-ribose; Hydroquinone; L-homocysteine.

Boundary reactions, cytosol, both ways: 4,5-dihydroxy-2,3-pentanedione; Produced biomass; Peptidoglycan polymer (n-1 subunits).

Boundary reactions, extracellular space, both ways: 1,2-Diacyl-sn-glycerol (dioctadecanoyl, n-C18:0); Propane-1,3-diol; meso-2,6-Diaminoheptanedioate; 2-Demethylmenaquinone 8; 2-Oxobutanoate; 3-methyl-2-oxopentanoate; 4-hydroxybenzoate; acetate; acetaldehyde; N-acetyl-D-glucosamine; Adenine; L-alanine; L-alanyl-L-aspartate; L-alanyl-L-glutamine; L-alanyl-L-glutamate; L-alanylglycine; L-alanyl-L-histidine; L-alanyl-L-leucine; L-alanyl-L-threonine; Allantoin; L-arabinose; Arbutin; L-argininium(1+); Arsenobetaine; L-asparagine; L-aspartate(1-); calcium(2+); Cadmium; cellobiose; L-cysteinylglycine; Choline; Choline sulfate; Chloride; carbon dioxide; Co2+; L-Carnitine; cytosine; crotonobetaine; Cu2+; L-cysteine; Cytidine; 2-deoxyadenosine; Deoxyguanosine; 2-deoxy-D-ribose; ethanol; Fe2+; Fe3+; Folate; Formate; D-Fructose; D-Galactose; galactitol; D-Glucosamine; gamma-butyrobetaine; glycolaldehyde; D-glucose; D-gluconate; L-glutamine; L-glutamate(1-); Glycine; Glycyl-L-asparagine; Glycyl-L-aspartate; glycine betaine; Glycerol; Gly-Cys; Glycyl-L-glutamine; Glycyl-L-glutamate; Glycylleucine; Glycyl-L-methionine; Glycylphenylalanine; Glycylproline; Glycyl-L-tyrosine; Guanine; proton; Water; Hg2+; L-histidine; Hypoxanthine; L-isoleucine; potassium; (R)-lactate; (S)-lactate; Lactose; L-leucine; L-lysinium(1+); Maltose; D-Mannose; D-Methionine; L-methionine; L-methionyl-L-alanine; L-methionine-R-sulfoxide; L-Methionine Sulfoxide; magnesium; Mn2+; D-Mannitol; Menaquinone 8; Sodium; Nicotinate; Ammonium; O2; Ornithine; Lead; L-phenylalanine; Protoheme; hydrogenphosphate; (R)-Pantothenate; propionate; L-proline; Putrescine; Ubiquinone-8; D-ribose; Riboflavin; Salicin; D-glucitol; L-serine; Siroheme; sulfate; Spermidine; Succinate; Sucrose; Thiamin; L-threonine; Thymidine; Trehalose; L-tryptophan; L-tyrosine; uracil; Uridine; L-valine; Xanthine; Zinc.